Pantothenate and CoA biosynthesis in an organism or community that the file does not name
Subsystem of SGB_008 (petemeng/metagenomics-best-practices), a genome-scale metabolic model of an organism or community that the file does not name. It holds 6 reactions.
The model file names no subsystems; reactions are grouped by the subsystem or pathway that their identifiers have in BiGG, VMH, KEGG or MetaCyc, so a group may be only a fragment of its pathway.

reaction | equation | compartment | EC | gene rule | PMID
rxn01792_c0: Pantothenate amidohydrolase | H2O + PAN <-> beta-Alanine + Pantoate | cytosol | 3.5.1.22 | - | -
rxn01790_c0: (R)-Pantoate:NADP+ 2-oxidoreductase | NADP + Pantoate <-> H+ + 2-Dehydropantoate + NADPH | cytosol | 1.1.1.169 | - | -
rxn02341_c0: N-[(R)-4'-Phosphopantothenoyl]-L-cysteine carboxy-lyase | H+ + (R)-4'-Phosphopantothenoyl-L-cysteine -> CO2 + Phosphopantetheine | cytosol | 4.1.1.36 | - | -
rxn02175_c0: ATP:pantetheine-4'-phosphate adenylyltransferase | ATP + Phosphopantetheine <-> PPi + Dephospho-CoA | cytosol | 2.7.7.3 | - | -
rxn00100_c0: ATP:dephospho-CoA 3'-phosphotransferase | ATP + Dephospho-CoA -> H+ + ADP + CoA | cytosol | 2.7.1.24 | - | -
rxn12510_c0: ATP:pantothenate 4'-phosphotransferase | ATP + PAN -> H+ + ADP + 4-phosphopantothenate | cytosol | 2.7.1.33 | - | -